GCF_020709455.1 (pascalaldo/bigg_models_data): Nucleotides
Organism: an organism or community that the file does not name
3 reactions and 2 genes.
The model file names no subsystems; reactions are grouped by the subsystem or pathway that their identifiers have in BiGG, VMH, KEGG or MetaCyc, so a group may be only a fragment of its pathway.

1. Adenylate kinase (d form)
   DAMP + DATP ⇌ 2 DADP  (cytosol)
   Genes: CLOINNGCF_020709455_17800

2. ADPglucose diphosphatase, EC 3.6.1.13, 3.6.1.21, 3.6.1.9
   ADPglucose + H2O → AMP + D-Glucose 1-phosphate + 2 H+  (cytosol)

3. Nucleoside-diphosphate kinase (ATP dIDP), EC 2.7.4.6
   ATP + DIDP; 2'-deoxyinosine-5'-diphosphate(3-) ⇌ ADP + DITP(4-)  (cytosol)
   Genes: CLOINNGCF_020709455_08485

Genes: CLOINNGCF_020709455_17800, CLOINNGCF_020709455_08485